reductive acetyl coenzyme A pathway I (homoacetogenic bacteria) in an organism or community that the file does not name
Subsystem of GCA_900475675.1 (dienerlab/2026_strain_course), a genome-scale metabolic model of an organism or community that the file does not name. It holds 3 reactions and 2 genes.

1. Formate:tetrahydrofolate ligase (ADP-forming), EC 6.3.4.3
   ATP + Formate + Tetrahydrofolate => Phosphate + ADP + 10-Formyltetrahydrofolate  (cytosol)
   Genes: LS483403_1_830

2. 5,10-Methenyltetrahydrofolate 5-hydrolase(decyclizing), EC 3.5.4.9
   H2O + 5-10-Methenyltetrahydrofolate <=> H+ + 10-Formyltetrahydrofolate  (cytosol)
   Genes: LS483403_1_467

3. 5,10-methylenetetrahydrofolate:NADP+ oxidoreductase, EC 1.5.1.5
   NADP + 5-10-Methylenetetrahydrofolate <=> NADPH + 5-10-Methenyltetrahydrofolate  (cytosol)
   Genes: LS483403_1_467

Genes: LS483403_1_830, LS483403_1_467